Carbon fixation in photosynthetic organisms in Pelobacter carbinolicus (strain DSM 2380 / Gra Bd 1)
Subsystem of Path2Models BMID000000141764, a genome-scale metabolic model of Pelobacter carbinolicus (strain DSM 2380 / Gra Bd 1). It holds 18 reactions and 21 genes.
The model assigns no subsystems; reactions are grouped by the KEGG pathway of their KEGG reaction, so a group may be only a fragment of its pathway. Arrows are two-way because the pipeline did not curate directions.

1. D-fructose-1,6-bisphosphate D-glyceraldehyde-3-phosphate-lyase (glycerone-phosphate-forming), EC 4.1.2.13
   D-fructofuranose 1,6-bisphosphate(4-) <-> D-glyceraldehyde 3-phosphate + glycerone phosphate  (intracellular)
   Genes: Pcar_2253 or Pcar_2804

2. D-glyceraldehyde-3-phosphate:NAD+ oxidoreductase (phosphorylating), EC 1.2.1.12, 1.2.1.13, 1.2.1.59
   H(+) + NADH(2-) + 3-phosphonato-D-glyceroyl phosphate(4-) <-> D-glyceraldehyde 3-phosphate + NAD(+) + phosphate  (intracellular)
   Genes: Pcar_1331 or Pcar_2254 or Pcar_2624

3. D-glyceraldehyde-3-phosphate aldose-ketose-isomerase, EC 5.3.1.1
   glycerone phosphate <-> D-glyceraldehyde 3-phosphate  (intracellular)
   Genes: Pcar_1333

4. Sedoheptulose-7-phosphate:D-glyceraldehyde-3-phosphate glycolaldehyde transferase, EC 2.2.1.1
   sedoheptulose 7-phosphate(2-) + D-glyceraldehyde 3-phosphate <-> D-xylulose 5-phosphate(2-) + D-ribose 5-phosphate  (intracellular)
   Genes: Pcar_2719 or Pcar_2720 or Pcar_3125

5. D-ribose-5-phosphate aldose-ketose-isomerase, EC 5.3.1.20, 5.3.1.6
   D-ribulose 5-phosphate(2-) <-> D-ribose 5-phosphate  (intracellular)
   Genes: Pcar_1441

6. D-Ribulose-5-phosphate 3-epimerase, EC 5.1.3.1
   D-xylulose 5-phosphate(2-) <-> D-ribulose 5-phosphate(2-)  (intracellular)
   Genes: Pcar_0240

7. D-Fructose 6-phosphate:D-glyceraldehyde-3-phosphate glycolaldehyde transferase, EC 2.2.1.1
   D-xylulose 5-phosphate(2-) + D-erythrose 4-phosphate(2-) <-> D-glyceraldehyde 3-phosphate + beta-D-fructofuranose 6-phosphate(2-)  (intracellular)
   Genes: Pcar_2719 or Pcar_2720 or Pcar_3125

8. D-glyceraldehyde-3-phosphate:NADP+ oxidoreductase (phosphorylating), EC 1.2.1.13, 1.2.1.59
   H(+) + 3-phosphonato-D-glyceroyl phosphate(4-) + NADPH <-> NADP(+) + D-glyceraldehyde 3-phosphate + phosphate  (intracellular)
   Genes: Pcar_1331 or Pcar_2254 or Pcar_2624

9. (S)-malate:NADP+ oxidoreductase, EC 1.1.1.299, 1.1.1.82
   H(+) + oxaloacetate + NADPH <-> NADP(+) + (S)-malate  (intracellular)
   Genes: Pcar_1037

10. (S)-malate:NAD+ oxidoreductase, EC 1.1.1.299, 1.1.1.37, 1.1.1.38
   H(+) + NADH(2-) + oxaloacetate <-> NAD(+) + (S)-malate  (intracellular)
   Genes: Pcar_1037

11. D-Fructose-1,6-bisphosphate 1-phosphohydrolase, EC 3.1.3.11
   H2O + D-fructofuranose 1,6-bisphosphate(4-) <-> beta-D-fructofuranose 6-phosphate(2-) + phosphate  (intracellular)
   Genes: Pcar_1027 or Pcar_2334 or Pcar_1508 or Pcar_1542

12. Sedoheptulose 1,7-bisphosphate D-glyceraldehyde-3-phosphate-lyase, EC 4.1.2.-, 4.1.2.13
   D-erythrose 4-phosphate(2-) + glycerone phosphate <-> sedoheptulose 1,7-bisphosphate(4-)  (intracellular)
   Genes: Pcar_2253 or Pcar_2804

13. ATP:3-phospho-D-glycerate 1-phosphotransferase, EC 2.7.2.3
   3-phosphonato-D-glyceroyl phosphate(4-) + ADP <-> 3-phospho-D-glycerate + ATP  (intracellular)
   Genes: Pcar_1332

14. ATP:pyruvate,phosphate phosphotransferase, EC 2.7.9.1
   pyruvate + ATP + phosphate <-> H(+) + diphosphate(3-) + AMP + phosphoenolpyruvate  (intracellular)
   Genes: Pcar_0600

15. ATP:oxaloacetate carboxy-lyase (transphosphorylating;phosphoenolpyruvate-forming), EC 4.1.1.49
   CO(2) + ADP + phosphoenolpyruvate <-> ATP + oxaloacetate  (intracellular)
   Genes: Pcar_1766

16. L-Aspartate:2-oxoglutarate aminotransferase, EC 2.6.1.1
   oxaloacetate + L-glutamate <-> 2-oxoglutarate + L-aspartate(1-)  (intracellular)
   Genes: Pcar_1888

17. L-Alanine:2-oxoglutarate aminotransferase, EC 2.6.1.2
   pyruvate + L-glutamate <-> 2-oxoglutarate + L-alanine zwitterion  (intracellular)
   Genes: Pcar_0416 or Pcar_1888

18. phosphate:oxaloacetate carboxy-lyase (adding phosphate;phosphoenolpyruvate-forming), EC 4.1.1.31
   H(+) + oxaloacetate + phosphate <-> CO(2) + H2O + phosphoenolpyruvate  (intracellular)
   Genes: Pcar_1766